One subsystem of SRR9220541.asm1 (Gibbons-Lab/2021_microbiome_course_data), a genome-scale metabolic model of an organism or community that the file does not name: 20 reactions and 46 genes.
The model file names no subsystems; reactions are grouped by the subsystem or pathway that their identifiers have in BiGG, VMH, KEGG or MetaCyc, so a group may be only a fragment of its pathway.

1. AADb
   Acetate + ATP <-> Acetyl-adenylate + Diphosphate  (cytosol)
   Genes: k141_71_135

2. AADa
   Acetyl-adenylate + Coenzyme A <-> Acetyl-CoA + AMP  (cytosol)
   Genes: k141_71_135

3. Acetaldehyde dehydrogenase (acetylating), EC 1.2.1.10
   Acetaldehyde + Coenzyme A + Nicotinamide adenine dinucleotide <-> Acetyl-CoA + H+ + Nicotinamide adenine dinucleotide - reduced  (cytosol)
   Genes: k141_159_23 or k141_256_10 or k141_318_43 or k141_67_2

4. Phosphotransacetylase, EC 2.3.1.8
   Acetyl-CoA + Phosphate <-> Acetyl phosphate + Coenzyme A  (cytosol)
   Genes: k141_138_110 or k141_167_4 or k141_318_46

5. Acetate kinase, EC 2.7.2.1, 2.7.2.15
   Acetate + ATP <-> Acetyl phosphate + ADP  (cytosol)
   Genes: k141_138_109 or k141_141_9 or k141_176_157 or k141_92_20

6. Succinyl-CoA:acetate CoA transferase, EC 2.8.3.18
   Acetate + Succinyl-CoA <-> Acetyl-CoA + Succinate  (cytosol)
   Genes: k141_184_4

7. 2-alpha-Hydroxyethylthiamine diphosphate lipoamide
   Hydroxy ethyl Thiamin diphosphate + Lipoamide <-> S-Acetyldihydrolipoamide + Thiamine diphosphate  (cytosol)
   Genes: k141_265_23

8. Acetyl-CoA synthetase, EC 6.2.1.1
   Acetate + ATP + Coenzyme A -> Acetyl-CoA + AMP + Diphosphate  (cytosol)
   Genes: k141_71_135

9. Alcohol dehydrogenase (L-lactaldehyde), EC 1.1.1.21, 1.1.1.6, 1.1.1.78
   L-Lactaldehyde + Nicotinamide adenine dinucleotide <-> H+ + Methylglyoxal + Nicotinamide adenine dinucleotide - reduced  (cytosol)
   Genes: k141_132_28 or k141_256_15

10. Aldose reductase (acetol)
   Acetol cytosol + H+ + Nicotinamide adenine dinucleotide phosphate - reduced -> (S)-Propane-1,2-diol + Nicotinamide adenine dinucleotide phosphate  (cytosol)
   Genes: k141_141_3 or k141_159_24

11. (S)-Malate:(acceptor) oxidoreductase, EC 1.1.5.4
   Flavin adenine dinucleotide oxidized + L-Malate -> Flavin adenine dinucleotide reduced + Oxaloacetate  (cytosol)
   Genes: k141_138_20

12. Oxaloacetate decarboxylase, EC 1.1.1.38, 1.1.1.40, 4.1.1.3
   H+ + Oxaloacetate -> CO2 + Pyruvate  (cytosol)
   Genes: k141_167_4 or k141_176_158

13. D-lactate dehydrogenase, EC 1.1.1.28
   D-Lactate + Nicotinamide adenine dinucleotide <-> H+ + Nicotinamide adenine dinucleotide - reduced + Pyruvate  (cytosol)
   Genes: k141_176_9 or k141_246_4 or k141_66_46 or k141_87_18

14. Pyruvate formate lyase, EC 2.3.1.54
   Coenzyme A + Pyruvate -> Acetyl-CoA + Formate  (cytosol)
   Genes: k141_141_15 or k141_173_4 or k141_304_60 or (k141_141_15 and k141_141_16) or (k141_141_16 and k141_23_56) or (k141_173_3 and k141_173_4) or (k141_173_3 and k141_304_60) or (k141_173_3 and k141_92_19) or (k141_23_56 and k141_23_57) or (k141_261_55 and k141_261_56) or (k141_173_3 and k141_173_4 and k141_304_60)

15. Pyruvate flavodoxin oxidoreductase, EC 1.2.7.-, 1.2.7.1
   Coenzyme A + Flavodoxin (oxidized) - obsolete + H+ + Pyruvate -> Acetyl-CoA + CO2 + Flavodoxin (reduced) - obsolete  (cytosol)
   Genes: (k141_184_30 and k141_246_7) or (k141_246_7 and k141_302_39)

16. D-Lactaldehyde NAD+ oxidoreductase (glutathione-formylating)
   Reduced glutathione + D-Lactaldehyde + Nicotinamide adenine dinucleotide <-> H+ + (R)-S-Lactoylglutathione + Nicotinamide adenine dinucleotide - reduced  (cytosol)
   Genes: k141_256_15

17. L LACD
   2 Ferricytochrome c C42H52FeN8O6S2 + L-Lactate -> 2 Ferrocytochrome c C42H53FeN8O6S2 + Pyruvate  (cytosol)
   Genes: k141_325_58

18. Sodium transport out via ABC system, EC 3.6.3.15, 3.6.3.7
   ATP [cytosol] + H2O [cytosol] + Sodium [cytosol] -> ADP [cytosol] + H+ [cytosol] + Sodium [extracellular space] + Phosphate [cytosol]
   Genes: k141_185_152

19. Alcohol dehydrogenase  reverse rxn  acetaldehyde   ethanol, EC 1.1.1.1, 1.1.1.71
   Acetaldehyde + H+ + Nicotinamide adenine dinucleotide - reduced <-> Ethanol + Nicotinamide adenine dinucleotide  (cytosol)
   Genes: k141_112_22 or k141_179_22 or k141_181_10 or k141_255_11 or k141_256_15 or k141_304_24 or k141_94_5

20. Alcohol dehydrogenase (ethanol), EC 1.1.1.1, 1.1.1.71
   Ethanol + Nicotinamide adenine dinucleotide <-> Acetaldehyde + H+ + Nicotinamide adenine dinucleotide - reduced  (cytosol)
   Genes: k141_141_3 or k141_181_10 or k141_255_11 or k141_256_15 or k141_318_41 or k141_67_2

Subsystem: Pyruvate metabolism